Pathway: Nucleotide excision repair - Staphylococcus aureus subsp. aureus VC40
KEGG pathway suv03420
Organism: Staphylococcus aureus subsp. aureus VC40 (Prokaryotes > Bacteria > Bacilli > Staphylococcus)
Genes are placed on KEGG's reference pathway by orthology. The organism may not use every step.
Class: Genetic Information Processing > Replication and repair

[Genes]
- SAVC_02100: transcription-repair coupling factor [K03723; EC 5.6.2.4]
- uvrA (SAVC_03430): excinuclease ABC subunit [K03701]
- SAVC_03425: excinuclease ABC subunit
- uvrC (SAVC_04895): excinuclease ABC subunit [K03703]
